Homologous recombination - Chlamydia trachomatis E/SW3
KEGG pathway ces03440
Organism: Chlamydia trachomatis E/SW3 (Prokaryotes > Bacteria > Chlamydiota > Chlamydia)
Genes are placed on KEGG's reference pathway by orthology. The organism may not use every step.
Class: Genetic Information Processing > Replication and repair

Homologous recombination (HR) is essential for the accurate repair of DNA double-strand breaks (DSBs), potentially lethal lesions. HR takes place in the late S-G2 phase of the cell cycle and involves the generation of a single-stranded region of DNA, followed by strand invasion, formation of a Holliday junction, DNA synthesis using the intact strand as a template, branch migration and resolution. It is investigated that RecA/Rad51 family proteins play a central role. The breast cancer susceptibility protein Brca2 and the RecQ helicase BLM (Bloom syndrome mutated) are tumor suppressors that maintain genome integrity, at least in part, through HR.

[Genes]
- recJ (ESW3_4561): single-stranded-DNA-specific exonuclease [K07462; EC 3.1.-.-]
- ssb (ESW3_0451): single-strand DNA binding protein [K03111]
- recF (ESW3_0751): DNA replication and repair protein [K03629]
- recO (ESW3_4791): DNA repair protein [K03584]
- recR (ESW3_2421): recombination protein [K06187]
- recA (ESW3_6611): recombinase A [K03553]
- ruvA (ESW3_5111): holliday junction DNA helicase [K03550]
- ruvB (ESW3_0411): Holliday junction ATP-dependent DNA helicase [K03551; EC 5.6.2.4]
- ruvC (ESW3_5121): endodeoxyribonuclease [K01159; EC 3.1.21.10]
- recB (ESW3_6501): exodeoxyribonuclease V beta chain [K03582; EC 3.1.11.5]
- recC (ESW3_6511): exodeoxyribonuclease V gamma chain [K03583; EC 3.1.11.5]
- recD (ESW3_0331): exodeoxyribonuclease V alpha chain [K03581; EC 3.1.11.5]
- recD_1 (ESW3_6631): exodeoxyribonuclease V alpha chain [K03581; EC 3.1.11.5]
- dnaE (ESW3_5551): DNA polymerase III alpha subunit [K02337; EC 2.7.7.7]
- dnaN (ESW3_0761): DNA polymerase III, beta chain [K02338; EC 2.7.7.7]
- dnaX (ESW3_1881): DNA polymerase III subunit gamma/tau [K02343; EC 2.7.7.7]
- dnaX_1 (ESW3_3381): DNA polymerase III subunit gamma/tau [K02343; EC 2.7.7.7]
- ESW3_0481: conserved hypothetical protein [K02340; EC 2.7.7.7]
- dnaQ (ESW3_2631): DNA polymerase III, epsilon chain [K02342; EC 2.7.7.7]
- dnaQ2 (ESW3_5461): DNA polymerase III, epsilon chain [K02342; EC 2.7.7.7]
- priA (ESW3_7901): primosomal protein N' [K04066; EC 5.6.2.4]
